Glycolysis/gluconeogenesis in Enterococcus faecalis B4008
Subsystem of AGORA2 Enterococcus faecalis B4008, a genome-scale metabolic model of Enterococcus faecalis B4008, version 2.01. It holds 30 reactions and 36 genes.

reaction | equation | compartment | EC | gene rule | PMID
6PHBG: 6-phospho-beta-glucosidase | H2O + Salicin 6-phosphate => 2-(Hydroxymethyl)phenol + D-Glucose 6-phosphate | cytosol | 3.2.1.86 | SQ5_RS19425 or SQ5_RS09305 or SQ5_RS11055 or SQ5_RS19520 or SQ5_RS15360 or SQ5_RS19430 or SQ5_RS10130 | -
G6PI: alpha-D-Glucose 6-phosphate ketol-isomerase | D-Glucose 6-phosphate <=> beta-D-glucose 6-phosphate | cytosol | 5.3.1.9 | SQ5_RS10155 | -
G6PI3: beta-D-Glucose 6-phosphate ketol-isomerase | beta-D-glucose 6-phosphate <=> D-Fructose 6-phosphate | cytosol | 5.3.1.9 | SQ5_RS10155 | -
PFK: Phosphofructokinase | ATP + D-Fructose 6-phosphate => ADP + D-Fructose 1,6-bisphosphate + H+ | cytosol | 2.7.1.11 | 1157399.3.1097_22.peg | -
FBA: Fructose-Bisphosphate Aldolase | D-Fructose 1,6-bisphosphate <=> Dihydroxyacetone phosphate + Glyceraldehyde 3-phosphate | cytosol | 4.1.2.13 | 1157399.3.1216_5.peg | -
TPI: Triose-Phosphate Isomerase | Dihydroxyacetone phosphate <=> Glyceraldehyde 3-phosphate | cytosol | 5.3.1.1 | 1157399.3.1970_45.peg | -
GAPD: Glyceraldehyde-3-Phosphate Dehydrogenase | Glyceraldehyde 3-phosphate + NAD+ + phosphate <=> 3-Phospho-D-glyceroyl phosphate + H+ + NADH | cytosol | 1.2.1.12, 1.2.1.59 | - | -
PGK: Phosphoglycerate Kinase | 3-Phospho-D-glycerate + ATP <=> 3-Phospho-D-glyceroyl phosphate + ADP | cytosol | 2.7.2.3 | 1157399.3.1971_30.peg | -
FBP: Fructose-Bisphosphatase | D-Fructose 1,6-bisphosphate + H2O => D-Fructose 6-phosphate + phosphate | cytosol | 3.1.3.11 | 1157399.3.1539_9.peg | -
PGI: Glucose-6-Phosphate Isomerase | D-Glucose 6-phosphate <=> D-Fructose 6-phosphate | cytosol | 5.3.1.9 | 1157399.3.1456_27.peg or 1157399.3.1525_27.peg | -
PGMT2: phosphoglucomutase | beta D-Glucose 1-phosphate <=> beta-D-glucose 6-phosphate | cytosol | 5.4.2.2 | SQ5_RS18360 or SQ5_RS07835 | -
PGMT: Phosphoglucomutase | D-Glucose 1-phosphate <=> D-Glucose 6-phosphate | cytosol | 5.4.2.2, 5.4.2.5, 5.4.2.8 | - | -
6PHBG2: Salicin 6 phosphate glucohydrolase | H2O + Salicin 6-phosphate => 2-(Hydroxymethyl)phenol + beta-D-glucose 6-phosphate | cytosol | 3.2.1.86 | SQ5_RS19430 or SQ5_RS19520 or SQ5_RS10130 or SQ5_RS15360 or SQ5_RS11055 or SQ5_RS09305 or SQ5_RS19425 | -
AB6PGH: Arbutin 6-phosphate glucohydrolase | Arbutin 6-phosphate + H2O => D-Glucose 6-phosphate + Hydroquinone | cytosol | 3.2.1.86 | SQ5_RS11055 or SQ5_RS19430 or SQ5_RS19520 or SQ5_RS10130 or SQ5_RS15360 or SQ5_RS09305 or SQ5_RS19425 | -
AB6PGH2: Arbutin 6-phosphate glucohydrolase | Arbutin 6-phosphate + H2O => beta-D-glucose 6-phosphate + Hydroquinone | cytosol | 3.2.1.86 | SQ5_RS19425 or SQ5_RS09305 or SQ5_RS19520 or SQ5_RS15360 or SQ5_RS19430 or SQ5_RS10130 or SQ5_RS11055 | -
ACS: Acetyl Coenzyme A Synthetase | Acetate + ATP + CoA => Acetyl-CoA + AMP + Diphosphate | cytosol | 6.2.1.1 | - | -
PDHbr: pyruvate dehydrogenase (dihydrolipoamide) reversible | S-Acetyldihydrolipoamide + CoA <=> Acetyl-CoA + dihydrolipoamide | cytosol | 2.3.1.12 | SQ5_RS09855 | -
PDHc: pyruvate dehydrogenase (dihydrolipoamide dehydrogenase) | dihydrolipoamide + NAD+ => H+ + lipoamide + NADH | cytosol | 1.8.1.4 | SQ5_RS09860 or SQ5_RS17165 | -
ALCD2x: alcohol dehydrogenase (ethanol) | Ethanol + NAD+ <=> Acetaldehyde + H+ + NADH | cytosol | 1.1.1.1, 1.1.1.71 | SQ5_RS11190 or SQ5_RS12085 or SQ5_RS07560 | -
BGLA1: 6-phospho-beta-glucosidase | 6-Phospho-beta-D-glucosyl-(1,4)-D-glucose + H2O => D-Glucose 6-phosphate + D-glucose | cytosol | 3.2.1.86 | SQ5_RS19425 or SQ5_RS09305 or SQ5_RS11055 or SQ5_RS19430 or SQ5_RS19520 or SQ5_RS10130 or SQ5_RS15360 | -
GALM1r: aldose 1-epimerase (glucose), reversible | beta D-glucose <=> D-glucose | cytosol | 5.1.3.3 | SQ5_RS07830 or SQ5_RS08450 | -
HEX1: Hexokinase (D-Glucose:ATP) | ATP + D-glucose => ADP + D-Glucose 6-phosphate + H+ | cytosol | 2.7.1.1, 2.7.1.2 | SQ5_RS16240 | -
ENO: Enolase | D-Glycerate 2-phosphate <=> H2O + Phosphoenolpyruvate | cytosol | 4.2.1.11 | 1157399.3.1969_3.peg | -
PYK: Pyruvate Kinase | ADP + H+ + Phosphoenolpyruvate => ATP + Pyruvate | cytosol | 2.7.1.40 | 1157399.3.1098_36.peg | -
LDH_L: L-Lactate Dehydrogenase | L-lactate + NAD+ <=> H+ + NADH + Pyruvate | cytosol | 1.1.1.27 | SQ5_RS05205 or SQ5_RS06345 | -
PPDK: Pyruvate,phosphate dikinase. | ATP + phosphate + Pyruvate => AMP + H+ + Phosphoenolpyruvate + Diphosphate | cytosol | 2.7.9.1 | SQ5_RS08170 | -
FRUK: fructose-1-phosphate kinase | ATP + D-Fructose 1-phosphate => ADP + D-Fructose 1,6-bisphosphate + H+ | cytosol | 2.7.1.56 | (SQ5_RS06605 or SQ5_RS11995) and (SQ5_RS06725 or SQ5_RS06605) | -
HEXb: ATPD-glucose 6-phosphotransferase | ATP + beta D-glucose => ADP + beta-D-glucose 6-phosphate + H+ | cytosol | 2.7.1.1 | SQ5_RS16240 | -
PFK_2: Phosphofructokinase | ATP + D-Tagatose 6-phosphate => ADP + H+ + D-Tagatose 1,6-biphosphate | cytosol | 2.7.1.11 | ((SQ5_RS06605 or SQ5_RS11995) and (SQ5_RS06725 or SQ5_RS06605)) or SQ5_RS08275 | -
PGM: Phosphoglycerate Mutase | D-Glycerate 2-phosphate <=> 3-Phospho-D-glycerate | cytosol | 5.4.2.1, 5.4.2.11, 5.4.2.12 | 1157399.3.187_33.peg | -

Genes: SQ5_RS19425, SQ5_RS09305, SQ5_RS11055, SQ5_RS19520, SQ5_RS15360, SQ5_RS19430, SQ5_RS10130, SQ5_RS11190, SQ5_RS12085, SQ5_RS07560, 1157399.3.1969_3.peg, 1157399.3.1216_5.peg, 1157399.3.1539_9.peg, SQ5_RS06605, SQ5_RS11995, SQ5_RS06725, SQ5_RS10155, SQ5_RS07830, SQ5_RS08450, SQ5_RS16240, SQ5_RS05205, SQ5_RS06345, SQ5_RS09855, SQ5_RS09860, SQ5_RS17165, 1157399.3.1097_22.peg, SQ5_RS08275, 1157399.3.1456_27.peg, 1157399.3.1525_27.peg, 1157399.3.1971_30.peg, 1157399.3.187_33.peg, SQ5_RS18360, SQ5_RS07835, SQ5_RS08170, 1157399.3.1098_36.peg, 1157399.3.1970_45.peg